Model Exported from COBRA Toolbox (LucianaMartins26/DielModels): Urea cycle and metabolism of amino groups
Organism: Arabidopsis thaliana
22 reactions and 18 genes.

reaction | equation | compartment | EC | gene rule | PMID
R00243_m_Day: glutamate dehydrogenase, putative, mitochondrial | H2O_m Day + L-Glutamate_m Day + NAD+ Day => 2-Oxoglutarate_m Day + H+_m Day + NADH Day + NH3_m Day | unknownCompartment5 Day | 1.4.1.2, 1.4.1.4 | AT1G51720 | -
R00669_c_Day: aminoacylase, putative / N-acyl-L-amino-acid amidohydrolase, putative | H2O_c Day + N-Acetylornithine Day => Acetate_c Day + L-Ornithine_c Day | unknownCompartment3 Day | 3.5.1.14, 3.5.1.16 | AT1G44180 or AT1G44820 or AT4G17830 | -
R00551_c_Day: arginase, putative | H2O_c Day + L-Arginine Day <=> L-Ornithine_c Day + Urea Day | unknownCompartment3 Day | 3.5.3.1 | ARGAH1 [AT4G08900] | -
R00667_c_Day: ornithine--oxo-acid aminotransferase (ornithine aminotransferase/ornithine ketoacid aminotransferase), putative | 2-Oxoglutarate_c Day + L-Ornithine_c Day <=> L-Glutamate 5-semialdehyde Day + L-Glutamate_c Day | unknownCompartment3 Day | 2.6.1.13 | - | -
R03313_c_Day: delta 1-pyrroline-5-carboxylate synthetase A / P5CS A (P5CS1) | L-Glutamate 5-semialdehyde Day + NADP+ Day + Orthophosphate_c Day <=> H+_c Day + L-Glutamyl 5-phosphate Day + NADPH Day | unknownCompartment3 Day | 1.2.1.41 | P5CS2 [AT3G55610] | -
R01248_c_Day: pyrroline-5-carboxylate reductase | L-Proline Day + NAD+ Day <=> (S)-1-Pyrroline-5-carboxylate Day + H+_c Day + NADH Day | unknownCompartment3 Day | 1.5.1.2 | P5CR [AT5G14800] | -
R03443_c_Day: semialdehyde dehydrogenase family protein | N-Acetyl-L-glutamate 5-semialdehyde Day + NADP+ Day + Orthophosphate_c Day <=> H+_c Day + N-Acetyl-L-glutamate 5-phosphate Day + NADPH Day | unknownCompartment3 Day | 1.2.1.38 | - | -
R00239_c_Day: delta 1-pyrroline-5-carboxylate synthetase A / P5CS A (P5CS1) | ATP_c Day + L-Glutamate_c Day => ADP_c Day + L-Glutamyl 5-phosphate Day | unknownCompartment3 Day | 1.2.1.41 | P5CS2 [AT3G55610] | -
R00149_c_Day: Carbon-dioxide:ammonia ligase | 2 ATP_c Day + CO2_c Day + H2O_c Day + NH3_c Day <=> 2 ADP_c Day + Carbamoyl phosphate Day + Orthophosphate_c Day | unknownCompartment3 Day | 6.3.4.16 | CARB [AT1G29900] | -
R01398_c_Day: ornithine carbamoyltransferase, chloroplast / ornithine transcarbamylase / OTCase (OTC) | Carbamoyl phosphate Day + L-Ornithine_c Day => L-Citrulline_c Day + Orthophosphate_c Day | unknownCompartment3 Day | 2.1.3.3 | OTC [AT1G75330] | - Closed in the default model.
R01954_c_Day: arginosuccinate synthase family | ATP_c Day + L-Aspartate_c Day + L-Citrulline_c Day <=> AMP_c Day + N-(L-Arginino)succinate Day + Pyrophosphate_c Day | unknownCompartment3 Day | 6.3.4.5 | AT4G24830 | -
R01086_c_Day: argininosuccinate lyase (AtArgH) | N-(L-Arginino)succinate Day <=> Fumarate Day + L-Arginine Day | unknownCompartment3 Day | 4.3.2.1 | AT5G10920 | -
R00243_c_Day: glutamate dehydrogenase, putative | H2O_c Day + L-Glutamate_c Day + NAD+ Day => 2-Oxoglutarate_c Day + H+_c Day + NADH Day + NH3_c Day | unknownCompartment3 Day | 1.4.1.2, 1.4.1.3 | GDH3 [AT3G03910] or GDH2 [AT5G07440] or GDH1 [AT5G18170] | -
R02283_c_Day: acetylornithine aminotransferase, mitochondrial, putative / acetylornithine transaminase, putative / AOTA, putative / ACOAT, putative | 2-Oxoglutarate_c Day + N-Acetylornithine Day <=> L-Glutamate_c Day + N-Acetyl-L-glutamate 5-semialdehyde Day | unknownCompartment3 Day | 2.6.1.11 | - | -
R00259_c_Day: arginine biosynthesis protein ArgJ family | Acetyl-CoA Day + L-Glutamate_c Day => CoA_c Day + N-Acetyl-L-glutamate Day | unknownCompartment3 Day | 2.3.1.35 | AT2G37500 | -
R02282_c_Day: arginine biosynthesis protein ArgJ family | L-Glutamate_c Day + N-Acetylornithine Day <=> L-Ornithine_c Day + N-Acetyl-L-glutamate Day | unknownCompartment3 Day | 2.3.1.35 | AT2G37500 | -
R02649_c_Day: aspartate/glutamate/uridylate kinase family protein | ATP_c Day + N-Acetyl-L-glutamate Day => ADP_c Day + N-Acetyl-L-glutamate 5-phosphate Day | unknownCompartment3 Day | 2.7.2.8 | NAGK [AT3G57560] | -
R00131_c_Day: urease, putative / urea amidohydrolase, putative | H2O_c Day + Urea Day => CO2_c Day + 2 NH3_c Day | unknownCompartment3 Day | 3.5.1.5 | - | -
R01398_m_Day: ornithine carbamoyltransferase, chloroplast / ornithine transcarbamylase / OTCase (OTC) | Carbamoyl phosphate Day + L-Ornithine_m Day <=> L-Citrulline_m Day + Orthophosphate_m Day | unknownCompartment5 Day | 2.1.3.3 | OTC [AT1G75330] | -
R01920_c_Day: spermidine synthase 1 (SPDSYN1) / putrescine aminopropyltransferase 1 | Putrescine Day + S-Adenosylmethioninamine Day => 5'-Methylthioadenosine Day + Spermidine Day | unknownCompartment3 Day | 2.5.1.16 | SPDS1 [AT1G23820] or SPDS2 [AT1G70310] | -
R00149_p_Day: Carbon-dioxide:ammonia ligase | 2 ATP_p Day + CO2_p Day + H2O_p Day + NH3_p Day => 2 ADP_p Day + Carbamoyl phosphate Day + Orthophosphate_p Day | unknownCompartment6 Day | 6.3.4.16 | CARB [AT1G29900] | - Closed in the default model.
R01398_p_Day: ornithine carbamoyltransferase, chloroplast / ornithine transcarbamylase / OTCase (OTC) | Carbamoyl phosphate Day + L-Ornithine_p Day <=> L-Citrulline_p Day + Orthophosphate_p Day | unknownCompartment6 Day | 2.1.3.3 | OTC [AT1G75330] | -

Genes: P5CS2, GDH3, GDH2, GDH1, AT1G51720, AT2G37500, ARGAH1, AT1G44180, AT1G44820, AT4G17830, AT5G10920, P5CR, OTC, SPDS1, SPDS2, AT4G24830, NAGK, CARB